MLST in Candidatus Pelagibacter ubique HTCC1062
Subsystem of Pelagibacter ubique HTCC1062 SEED model (ModelSEED/ProjectNotebooks), a genome-scale metabolic model of Candidatus Pelagibacter ubique HTCC1062. It holds 4 reactions and 3 genes.

1. Acetyl-CoA:orthophosphate acetyltransferase, EC 2.3.1.8
   Phosphate + Acetyl-CoA + H+ <=> CoA + Acetylphosphate  (cytosol)
   Genes: peg.753

2. ATP:(d)GMP phosphotransferase, EC 2.7.4.8
   ATP + dGMP <=> ADP + dGDP  (cytosol)
   Genes: peg.438

3. ATP:(d)GMP phosphotransferase, EC 2.7.4.8
   ATP + GMP <=> ADP + GDP  (cytosol)
   Genes: peg.438

4. D-Glyceraldehyde-3-phosphate ketol-isomerase, EC 5.3.1.1
   Glyceraldehyde3-phosphate <=> Glycerone-phosphate  (cytosol)
   Genes: peg.1064